# Glycerophospholipid metabolism - Streptococcus suis P1/7 (serotype 2)
KEGG pathway ssi00564
Organism: Streptococcus suis P1/7 (serotype 2) (Prokaryotes > Bacteria > Bacilli > Streptococcus)
Genes are placed on KEGG's reference pathway by orthology. The organism may not use every step.
Class: Metabolism > Lipid metabolism

## Reactions
  Phosphatidate => CDP-diacylglycerol. CTP + Phosphatidate <=> Diphosphate + CDP-diacylglycerol (R01799, EC 2.7.7.41). Catalysed by phosphatidate cytidylyltransferase: SSU1755.
  1,2-Diacyl-sn-glycerol => Phosphatidate. ATP + 1,2-Diacyl-sn-glycerol <=> ADP + Phosphatidate (R02240, EC 2.7.1.107). Catalysed by diacylglycerol kinase (ATP): yegS (SSU1021).
  sn-Glycero-3-phosphocholine => sn-Glycerol 3-phosphate + Choline. sn-Glycero-3-phosphocholine + H2O <=> Choline + sn-Glycerol 3-phosphate (R01030, EC 3.1.4.46). Catalysed by glycerophosphoryl diester phosphodiesterase: SSU0183.
  sn-Glycerol 3-phosphate <=> Glycerone phosphate. sn-Glycerol 3-phosphate + NAD+ <=> Glycerone phosphate + NADH + H+ (R00842, EC 1.1.1.94). Catalysed by glycerol-3-phosphate dehydrogenase (NAD(P)+): gpsA (SSU1827).
  1-Acyl-sn-glycerol 3-phosphate => Phosphatidate. Phosphatidate + CoA <=> 1-Acyl-sn-glycerol 3-phosphate + Acyl-CoA (R02241, EC 2.3.1.51). Catalysed by 1-acyl-sn-glycerol-3-phosphate acyltransferase: SSU0609.
  sn-Glycerol 3-phosphate <=> Glycerone phosphate. sn-Glycerol 3-phosphate + NADP+ <=> Glycerone phosphate + NADPH + H+ (R00844, EC 1.1.1.94). Catalysed by glycerol-3-phosphate dehydrogenase (NAD(P)+): gpsA.
  sn-Glycerol 3-phosphate <=> Glycerone phosphate. sn-Glycerol 3-phosphate + Oxygen <=> Glycerone phosphate + Hydrogen peroxide (R00846, EC 1.1.3.21). Catalysed by alpha-glycerophosphate oxidase: glpO (SSU0676).
  sn-Glycerol 3-phosphate => 1-Acyl-sn-glycerol 3-phosphate. Acyl phosphate + sn-Glycerol 3-phosphate <=> 1-Acyl-sn-glycerol 3-phosphate + Orthophosphate (R12241, EC 2.3.1.275). Catalysed by acyl phosphate:glycerol-3-phosphate acyltransferase: SSU0709.
  sn-Glycero-3-phosphoethanolamine => Ethanolamine + sn-Glycerol 3-phosphate. sn-Glycero-3-phosphoethanolamine + H2O <=> Ethanolamine + sn-Glycerol 3-phosphate (R01470, EC 3.1.4.46). Catalysed by glycerophosphoryl diester phosphodiesterase: SSU0183.
  CDP-diacylglycerol => Phosphatidylglycerophosphate. CDP-diacylglycerol + sn-Glycerol 3-phosphate <=> CMP + Phosphatidylglycerophosphate (R01801, EC 2.7.8.5). Catalysed by CDP-diacylglycerol---glycerol-3-phosphate 3-phosphatidyltransferase: pgsA (SSU1954).
  Phosphatidylglycerol => Cardiolipin. 2 Phosphatidylglycerol <=> Cardiolipin + Glycerol (R07390, EC 2.7.8.-). Catalysed by cardiolipin synthase A/B: SSU1142.
